A KEGG organism pathway
Organism: Cupriavidus sp. ISTL7 (Prokaryotes > Bacteria > Betaproteobacteria > Cupriavidus)
Derived from the reference map by orthology, which does not show that the pathway is active here.
Only part of this genome's gene assignments is listed here.

Reaction sequence 1 (genes listed for only part of it):
(1) CO2 + D-Ribulose 1,5-bisphosphate => 3-Phospho-D-glycerate. Reaction R00024.
(2) 3-Phospho-D-glycerate => 3-Phospho-D-glyceroyl phosphate. Reaction R01512.
(3) 3-Phospho-D-glyceroyl phosphate => D-Glyceraldehyde 3-phosphate. D-Glyceraldehyde 3-phosphate + Orthophosphate + NAD+ <=> 3-Phospho-D-glyceroyl phosphate + NADH + H+ (R01061, EC 1.2.1.12). Catalysed by glyceraldehyde 3-phosphate dehydrogenase (phosphorylating): gap (IC580_12200).
(4) D-Glyceraldehyde 3-phosphate <=> Glycerone phosphate (R01015, EC 5.3.1.1). Catalysed by triosephosphate isomerase (TIM): IC580_04480.
(5) D-Glyceraldehyde 3-phosphate + Glycerone phosphate => D-Fructose 1,6-bisphosphate. D-Fructose 1,6-bisphosphate <=> Glycerone phosphate + D-Glyceraldehyde 3-phosphate (R01068, EC 4.1.2.13). Catalysed by fructose-bisphosphate aldolase, class II: IC580_11050.
(6) D-Fructose 1,6-bisphosphate => D-Fructose 6-phosphate. D-Fructose 1,6-bisphosphate + H2O <=> D-Fructose 6-phosphate + Orthophosphate (R00762, EC 3.1.3.11). Catalysed by fructose-1,6-bisphosphatase I: IC580_04230.
(7) D-Fructose 6-phosphate + D-Glyceraldehyde 3-phosphate <=> D-Erythrose 4-phosphate + D-Xylulose 5-phosphate (R01067, EC 2.2.1.1). Catalysed by transketolase: tkt (IC580_12205).
(8) D-Erythrose 4-phosphate + Glycerone phosphate => Sedoheptulose 1,7-bisphosphate. Sedoheptulose 1,7-bisphosphate <=> Glycerone phosphate + D-Erythrose 4-phosphate (R01829, EC 4.1.2.13). Catalysed by fructose-bisphosphate aldolase, class II: IC580_11050.
(9) From the product of step 7: D-Erythrose 4-phosphate + D-Fructose 6-phosphate => Sedoheptulose 7-phosphate + D-Glyceraldehyde 3-phosphate. Sedoheptulose 7-phosphate + D-Glyceraldehyde 3-phosphate <=> D-Erythrose 4-phosphate + D-Fructose 6-phosphate (R08575, EC 2.2.1.2). Catalysed by transaldolase: tal (IC580_08785).
(10) From the product of step 8: Sedoheptulose 1,7-bisphosphate => Sedoheptulose 7-phosphate. Reaction R01845.
(11) Sedoheptulose 7-phosphate + D-Glyceraldehyde 3-phosphate <=> D-Ribose 5-phosphate + D-Xylulose 5-phosphate (R01641, EC 2.2.1.1). Catalysed by transketolase: tkt.
(12) D-Ribose 5-phosphate <=> D-Ribulose 5-phosphate (R01056, EC 5.3.1.6). Catalysed by ribose 5-phosphate isomerase A: rpiA (IC580_08780).
(13) From the product of step 11: D-Xylulose 5-phosphate => D-Ribulose 5-phosphate. D-Ribulose 5-phosphate <=> D-Xylulose 5-phosphate (R01529, EC 5.1.3.1). Catalysed by ribulose-phosphate 3-epimerase: rpe (IC580_12820).
(14) D-Ribulose 5-phosphate => D-Ribulose 1,5-bisphosphate. Reaction R01523.

Further reactions:
* Oxaloacetate => (S)-Malate. (S)-Malate + NAD+ <=> Oxaloacetate + NADH + H+ (R00342, EC 1.1.1.37). Catalysed by malate dehydrogenase: IC580_09980.

Name of this pathway: Carbon fixation in photosynthetic organisms - Cupriavidus sp. ISTL7
KEGG pathway cupr00710
Class: Metabolism > Energy metabolism
